One subsystem of blankName (saracardoso/Metabolic_Models), a genome-scale metabolic model of Homo sapiens: 38 reactions and 12 genes.

1. MAR03170, EC 1.3.8.7, 1.3.8.8, 1.3.8.9, 1.3.99.-
   FAD + heneicosanoyl-CoA -> (2E)-heneicosenoyl-CoA + FADH2  (mitochondria)
   Genes: ACADVL or ACADL or ACADM or ACAD9

2. MAR03171, EC 4.2.1.17
   (2E)-heneicosenoyl-CoA + H2O -> 3-hydroxyheneicosanoyl-CoA  (mitochondria)
   Genes: HADHA and EHHADH and ECHS1

3. MAR03172, EC 1.1.1.35, 1.1.1.211
   3-hydroxyheneicosanoyl-CoA + NAD+ -> 3-oxoheneicosanoyl-CoA + H+ + NADH  (mitochondria)
   Genes: HSD17B10 and HADHA and HADH

4. MAR03173, EC 2.3.1.16, 1.1.1.211
   3-oxoheneicosanoyl-CoA + CoA -> acetyl-CoA + nonadecanoyl-CoA  (mitochondria)
   Genes: HADHA and HADHB and ACAA2

5. MAR03174, EC 1.3.8.7, 1.3.8.8, 1.3.8.9, 1.3.99.-
   FAD + nonadecanoyl-CoA -> (2E)-nonadecenoyl-CoA + FADH2  (mitochondria)
   Genes: ACADVL or ACADL or ACADM or ACAD9

6. MAR03175, EC 4.2.1.17
   (2E)-nonadecenoyl-CoA + H2O -> 3-hydroxynonadecanoyl-CoA  (mitochondria)
   Genes: HADHA and EHHADH and ECHS1

7. MAR03176, EC 1.1.1.35, 1.1.1.211
   3-hydroxynonadecanoyl-CoA + NAD+ -> 3-oxononadecanoyl-CoA + H+ + NADH  (mitochondria)
   Genes: HSD17B10 and HADHA and HADH

8. MAR03177, EC 2.3.1.16, 1.1.1.211
   3-oxononadecanoyl-CoA + CoA -> acetyl-CoA + heptadecanoyl-CoA  (mitochondria)
   Genes: HADHA and HADHB and ACAA2

9. MAR03178, EC 1.3.8.7, 1.3.8.8, 1.3.8.9, 1.3.99.-
   FAD + heptadecanoyl-CoA -> (2E)-heptadecenoyl-CoA + FADH2  (mitochondria)
   Genes: ACADVL or ACADL or ACADM or ACAD9

10. MAR03179, EC 4.2.1.17
   (2E)-heptadecenoyl-CoA + H2O -> 3-hydroxyheptadecanoyl-CoA  (mitochondria)
   Genes: HADHA and EHHADH and ECHS1

11. MAR03180, EC 1.1.1.35, 1.1.1.211
   3-hydroxyheptadecanoyl-CoA + NAD+ -> 3-oxoheptadecanoyl-CoA + H+ + NADH  (mitochondria)
   Genes: HSD17B10 and HADHA and HADH

12. MAR03181, EC 2.3.1.16, 1.1.1.211
   3-oxoheptadecanoyl-CoA + CoA -> acetyl-CoA + pentadecanoyl-CoA  (mitochondria)
   Genes: HADHA and HADHB and ACAA2

13. MAR03182, EC 1.3.8.7, 1.3.8.8, 1.3.8.9, 1.3.99.-
   FAD + pentadecanoyl-CoA -> (2E)-pentadecenoyl-CoA + FADH2  (mitochondria)
   Genes: ACADVL or ACADL or ACADM or ACAD9

14. MAR03183, EC 4.2.1.17
   (2E)-pentadecenoyl-CoA + H2O -> 3-hydroxypentadecanoyl-CoA  (mitochondria)
   Genes: HADHA and EHHADH and ECHS1

15. MAR03184, EC 1.1.1.35, 1.1.1.211
   3-hydroxypentadecanoyl-CoA + NAD+ -> 3-oxopentadecanoyl-CoA + H+ + NADH  (mitochondria)
   Genes: HSD17B10 and HADHA and HADH

16. MAR03185, EC 2.3.1.16, 1.1.1.211
   3-oxopentadecanoyl-CoA + CoA -> acetyl-CoA + tridecanoyl-CoA  (mitochondria)
   Genes: HADHA and HADHB and ACAA2

17. MAR03186, EC 1.3.8.7, 1.3.8.8, 1.3.8.9, 1.3.99.-
   FAD + tridecanoyl-CoA -> (2E)-tridecenoyl-CoA + FADH2  (mitochondria)
   Genes: ACADVL or ACADL or ACADM or ACAD9

18. MAR03187, EC 4.2.1.17
   (2E)-tridecenoyl-CoA + H2O -> 3-hydroxytridecanoyl-CoA  (mitochondria)
   Genes: HADHA and EHHADH and ECHS1

19. MAR03188, EC 1.1.1.35, 1.1.1.211
   3-hydroxytridecanoyl-CoA + NAD+ -> 3-oxotridecanoyl-CoA + H+ + NADH  (mitochondria)
   Genes: HSD17B10 and HADHA and HADH

20. MAR03189, EC 2.3.1.16, 1.1.1.211
   3-oxotridecanoyl-CoA + CoA -> acetyl-CoA + undecanoyl-CoA  (mitochondria)
   Genes: HADHA and HADHB and ACAA2

21. MAR03190, EC 1.3.8.7, 1.3.99.-
   FAD + undecanoyl-CoA -> (2E)-undecenoyl-CoA + FADH2  (mitochondria)
   Genes: ACADM or ACAD9

22. MAR03191, EC 4.2.1.17
   (2E)-undecenoyl-CoA + H2O -> 3-hydroxyundecanoyl-CoA  (mitochondria)
   Genes: HADHA and EHHADH and ECHS1

23. MAR03192, EC 1.1.1.35, 1.1.1.211
   3-hydroxyundecanoyl-CoA + NAD+ -> 3-oxoundecanoyl-CoA + H+ + NADH  (mitochondria)
   Genes: HSD17B10 and HADHA and HADH

24. MAR03193, EC 2.3.1.16, 1.1.1.211
   3-oxoundecanoyl-CoA + CoA -> acetyl-CoA + nonanoyl-CoA  (mitochondria)
   Genes: HADHA and HADHB and ACAA2

25. MAR03194, EC 1.3.8.7, 1.3.99.-
   FAD + nonanoyl-CoA -> (2E)-nonenoyl-CoA + FADH2  (mitochondria)
   Genes: ACADM or ACAD9

26. MAR03195, EC 4.2.1.17
   (2E)-nonenoyl-CoA + H2O -> 3-hydroxynonanoyl-CoA  (mitochondria)
   Genes: HADHA and EHHADH and ECHS1

27. MAR03196, EC 1.1.1.35, 1.1.1.211
   3-hydroxynonanoyl-CoA + NAD+ -> 3-oxononanoyl-CoA + H+ + NADH  (mitochondria)
   Genes: HSD17B10 and HADHA and HADH

28. MAR03197, EC 2.3.1.16, 1.1.1.211
   3-oxononanoyl-CoA + CoA -> acetyl-CoA + heptanoyl-CoA  (mitochondria)
   Genes: HADHA and HADHB and ACAA2

29. MAR03198, EC 1.3.8.7, 1.3.99.-
   FAD + heptanoyl-CoA -> (2E)-heptenoyl-CoA + FADH2  (mitochondria)
   Genes: ACADM or ACAD9

30. MAR03199, EC 4.2.1.17
   (2E)-heptenoyl-CoA + H2O -> 3-hydroxyheptanoyl-CoA  (mitochondria)
   Genes: HADHA and EHHADH and ECHS1

31. MAR03200, EC 1.1.1.35, 1.1.1.211
   3-hydroxyheptanoyl-CoA + NAD+ -> 3-oxoheptanoyl-CoA + H+ + NADH  (mitochondria)
   Genes: HSD17B10 and HADHA and HADH

32. MAR03201, EC 2.3.1.16, 1.1.1.211
   3-oxoheptanoyl-CoA + CoA -> acetyl-CoA + pentanoyl-CoA  (mitochondria)
   Genes: HADHA and HADHB and ACAA2

33. MAR03202, EC 1.3.8.5
   FAD + pentanoyl-CoA -> (2E)-pentenoyl-CoA + FADH2  (mitochondria)
   Genes: ACADSB

34. MAR03203, EC 4.2.1.17
   (2E)-pentenoyl-CoA + H2O -> 3-hydroxypentanoyl-CoA  (mitochondria)
   Genes: HADHA and EHHADH and ECHS1

35. MAR03204, EC 1.1.1.35, 1.1.1.211
   3-hydroxypentanoyl-CoA + NAD+ -> 3-oxopentanoyl-CoA + H+ + NADH  (mitochondria)
   Genes: HSD17B10 and HADHA and HADH

36. MAR03205, EC 2.3.1.16, 1.1.1.211
   3-oxopentanoyl-CoA + CoA -> acetyl-CoA + propanoyl-CoA  (mitochondria)
   Genes: HADHA and HADHB and ACAA2
   KEGG R00927

37. MAR03396
   (10Z)-heptadecenoyl-CoA + 7 CoA + 6 FAD + 7 H2O + 7 NAD+ -> 7 acetyl-CoA + 6 FADH2 + 7 H+ + 7 NADH + propanoyl-CoA  (mitochondria)

38. MAR03397
   9-heptadecenoyl-CoA + 7 CoA + 6 FAD + 7 H2O + 7 NAD+ -> 7 acetyl-CoA + 6 FADH2 + 7 H+ + 7 NADH + propanoyl-CoA  (mitochondria)

Subsystem: Beta oxidation of odd-chain fatty acids (mitochondrial)